MGYG000316425.gff (ParkinsonLab/ChickenGIT_modeling): 3-methylbutanol biosynthesis (engineered)
Organism: an organism or community that the file does not name
17 reactions and 1 gene.
The model file names no subsystems; reactions are grouped by the subsystem or pathway that their identifiers have in BiGG, VMH, KEGG or MetaCyc, so a group may be only a fragment of its pathway.

1. Ethanol:NAD+ oxidoreductase, EC 1.1.1.1
   NAD + Ethanol <=> H+ + NADH + Acetaldehyde  (cytosol)
   Genes: MGYG000316425_5_1666_2697

2. Glycerol:NAD+ oxidoreductase, EC 1.1.1.1
   NAD + Glycerol <=> H+ + NADH + D-Glyceraldehyde  (cytosol)
   Genes: MGYG000316425_5_1666_2697

3. Retinol:NAD+ oxidoreductase, EC 1.1.1.1
   NAD + Retinol <=> H+ + NADH + Retinal  (cytosol)
   Genes: MGYG000316425_5_1666_2697

4. Propane-1,3-diol:NAD+ 1-oxidoreductase, EC 1.1.1.1
   H+ + NADH + Propanal <=> NAD + Optal  (cytosol)
   Genes: MGYG000316425_5_1666_2697

5. Phenylethylalcohol:NAD+ oxidoreductase, EC 1.1.1.1
   NAD + 2-phenylethanol <=> H+ + NADH + alpha-Tolualdehyde  (cytosol)
   Genes: MGYG000316425_5_1666_2697

6. 4-Hydroxyphenylethanol:NAD+ oxidoreductase, EC 1.1.1.1
   NAD + Tyrosol <=> H+ + NADH + 4-Hydroxyphenylacetaldehyde  (cytosol)
   Genes: MGYG000316425_5_1666_2697

7. rxn03282, EC 1.1.1.1
   NAD + 5beta-Cholestane-3alpha,7alpha,26-triol <=> H+ + NADH + 3alpha,7alpha-Dihydroxy-5beta-cholestan-26-al  (cytosol)
   Genes: MGYG000316425_5_1666_2697

8. 3,4-Dihydroxyphenylethyleneglycol:NAD+ oxidoreductase, EC 1.1.1.1
   NAD + 3,4-Dihydroxyphenylethyleneglycol <=> H+ + NADH + 3,4-Dihydroxymandelaldehyde  (cytosol)
   Genes: MGYG000316425_5_1666_2697

9. 3-Methylbutanol:NAD(P) oxidoreductase, EC 1.1.1.1
   NAD + Isoamyl alcohol <=> H+ + NADH + 3-Methylbutanal  (cytosol)
   Genes: MGYG000316425_5_1666_2697

10. 1-hydroxymethylnaphthalene:NAD+ oxidoreductase, EC 1.1.1.1
   NAD + 1-Naphthalenemethanol <=> H+ + NADH + 1-Naphthaldehyde  (cytosol)
   Genes: MGYG000316425_5_1666_2697

11. (2-naphthyl)methanol:NAD+ oxidoreductase, EC 1.1.1.1
   NAD + (2-Naphthyl)methanol <=> H+ + NADH + 2-Naphthaldehyde  (cytosol)
   Genes: MGYG000316425_5_1666_2697

12. Trichloroethanol:NAD+ oxidoreductase, EC 1.1.1.1
   H+ + NADH + Chloral hydrate => H2O + NAD + Trichloroethanol  (cytosol)
   Genes: MGYG000316425_5_1666_2697

13. alcophosphamide:NAD+ oxidoreductase, EC 1.1.1.1
   H+ + NADH + Aldophosphamide <=> NAD + Alcophosphamide  (cytosol)
   Genes: MGYG000316425_5_1666_2697

14. 2-phenyl-1,3-propanediol monocarbamate:NAD+ oxidoreductase, EC 1.1.1.1
   NAD + 2-Phenyl-1,3-propanediol monocarbamate <=> H+ + NADH + 3-Carbamoyl-2-phenylpropionaldehyde  (cytosol)
   Genes: MGYG000316425_5_1666_2697

15. 4-hydroxy-5-phenyltetrahydro-1,3-oxazin-2-one:NAD+ oxidoreductase, EC 1.1.1.1
   NAD + 4-Hydroxy-5-phenyltetrahydro-1,3-oxazin-2-one <=> H+ + NADH + 5-Phenyl-1,3-oxazinane-2,4-dione  (cytosol)
   Genes: MGYG000316425_5_1666_2697

16. trans-3-Chloro-2-propene-1-ol:NAD+ oxidoreductase, EC 1.1.1.1
   NAD + trans-3-Chloro-2-propene-1-ol <=> H+ + NADH + 3-Chloroallyl aldehyde  (cytosol)
   Genes: MGYG000316425_5_1666_2697

17. cis-3-Chloro-2-propene-1-ol:NAD+ oxidoreductase, EC 1.1.1.1
   NAD + cis-3-Chloro-2-propene-1-ol <=> H+ + NADH + cis-3-Chloroallyl aldehyde  (cytosol)
   Genes: MGYG000316425_5_1666_2697